One subsystem of AGORA2 Enterococcus faecalis ERV41, a genome-scale metabolic model of Enterococcus faecalis ERV41, version 2.01: 23 reactions and 30 genes.

1. 5aizc decarboxylase, EC 4.1.1.21
   5-amino-1-(5-phospho-D-ribosyl)imidazole-4-carboxylate + H+ → 5-amino-1-(5-phospho-D-ribosyl)imidazole + CO2  (cytosol)
   Genes: (HMPREF1334_RS09135 and (HMPREF1334_RS13505 or HMPREF1334_RS09140)) or (HMPREF1334_RS13505 or HMPREF1334_RS09140) or HMPREF1334_RS09135 or WP_002355450.1

2. 5-Hydroxyisourate amidohydrolase
   5-Hydroxyisourate + H2O ⇌ 5-Hydroxy-2-oxo-4-ureido-2,5-dihydro-1H-imidazole-5-carboxylate + H+  (cytosol)
   Genes: HMPREF1334_RS09465 or WP_002357412.1

3. 2-oxo-4-hydroxy-4-carboxy-5-ureidoimidazoline decarboxylase, EC 4.1.1.97
   5-Hydroxy-2-oxo-4-ureido-2,5-dihydro-1H-imidazole-5-carboxylate + H+ → Allantoin + CO2  (cytosol)
   Genes: WP_002355939.1

4. allantoinase, EC 3.5.2.5
   Allantoin + H2O → allantoate + H+  (cytosol)
   Genes: HMPREF1334_RS07430

5. Adenosine Deaminase, EC 3.5.4.4
   Adenosine + H2O + H+ → Inosine + Ammonium  (cytosol)
   Genes: WP_002356163.1 or HMPREF1334_RS08525

6. Purine-Nucleoside Phosphorylase (Inosine), EC 2.4.2.1, 2.4.2.15
   Inosine + phosphate ⇌ Hypoxanthine + alpha-D-Ribose 1-phosphate  (cytosol)
   Genes: (HMPREF1334_RS08470 or HMPREF1334_RS08465) or (WP_002359338.1 or WP_002356180.1)

7. Purine-Nucleoside Phosphorylase (Deoxyinosine), EC 2.4.2.1, 2.4.2.4
   Deoxyinosine + phosphate ⇌ 2-Deoxy-D-ribose 1-phosphate + Hypoxanthine  (cytosol)
   Genes: (HMPREF1334_RS08470 or HMPREF1334_RS08465) or (WP_002359338.1 or WP_002356180.1)

8. Purine-Nucleoside Phosphorylase (Deoxyadenosine), EC 2.4.2.1
   2-deoxyadenosine + phosphate ⇌ 2-Deoxy-D-ribose 1-phosphate + Adenine  (cytosol)
   Genes: (HMPREF1334_RS08470 or HMPREF1334_RS08465) or (WP_002359338.1 or WP_002356180.1)

9. Purine-Nucleoside Phosphorylase (Deoxyguanosine), EC 2.4.2.1, 2.4.2.4
   Deoxyguanosine + phosphate ⇌ 2-Deoxy-D-ribose 1-phosphate + Guanine  (cytosol)
   Genes: (HMPREF1334_RS08470 or HMPREF1334_RS08465) or (WP_002356180.1 or WP_002359338.1)

10. Guanine Deaminase, EC 3.5.4.3
   Guanine + H2O + H+ → Ammonium + Xanthine  (cytosol)
   Genes: WP_002380594.1 or (HMPREF1334_RS08525 or WP_002356163.1)

11. Xanthine hydrolysis
   H2O + Xanthine ⇌ 5-Ureido-4-imidazole carboxylate + H+  (cytosol)
   Genes: HMPREF1334_RS07365 or HMPREF1334_RS15535

12. 5-Ureido-4-imidazole carboxylate hydrolase
   5-Ureido-4-imidazole carboxylate + H2O + 2 H+ ⇌ 4-Amino-5-imidazolecarboxylic acid + CO2 + Ammonium  (cytosol)
   Genes: HMPREF1334_RS05460 or WP_002383005.1

13. xanthine phosphoribosyltransferase, EC 2.4.2.22, 2.4.2.8
   5-Phospho-alpha-D-ribose 1-diphosphate + Xanthine → Diphosphate + Xanthosine 5-phosphate  (cytosol)
   Genes: (WP_002356260.1 or HMPREF1334_RS08110) or (WP_002356804.1 or HMPREF1334_RS13520)

14. Xanthine:NAD+ Oxidoreductase, EC 1.17.1.4
   H2O + NAD+ + Xanthine → H+ + NADH + Urate  (cytosol)
   Genes: unknown gene and HMPREF1334_RS18295 and HMPREF1334_RS18295

15. Urate-3-ribonucleoside:orthophosphate D-ribosyltransferase
   phosphate + Urate-3-ribonucleoside ⇌ alpha-D-Ribose 1-phosphate + Urate  (cytosol)
   Genes: WP_010714988.1 or HMPREF1334_RS08515

16. Purine nucleoside:orthophosphate ribosyltransferase
   Nebularine + phosphate ⇌ Purine + alpha-D-Ribose 1-phosphate  (cytosol)
   Genes: WP_002359338.1 or WP_002356180.1

17. Purine-Nucleoside Phosphorylase (Guanosine), EC 2.4.2.1, 2.4.2.15
   Guanosine + phosphate ⇌ Guanine + alpha-D-Ribose 1-phosphate  (cytosol)
   Genes: (HMPREF1334_RS08470 or HMPREF1334_RS08465) or (WP_002356180.1 or WP_002359338.1)

18. adenosine hydrolase, EC 3.2.2.8
   Adenosine + H2O → Adenine + D-ribose  (cytosol)
   Genes: HMPREF1334_RS11745

19. N-Formiminoglycine hydroxylase
   N-Formimidoylglycine ⇌ 4-Imidazolone + H2O + H+  (cytosol)
   Genes: HMPREF1334_RS07365 or HMPREF1334_RS15535

20. 5-Nucleotidase (IMP), EC 3.1.3.5, 3.1.3.99
   H2O + IMP → Inosine + phosphate  (cytosol)
   Genes: WP_002415851.1 or HMPREF1334_RS19475

21. Ureidoglycine aminohydrolase, EC 3.5.3.26
   H2O + Ureidoglycine ⇌ Ammonium + (-)-Ureidoglycolate  (cytosol)
   Genes: WP_002383005.1 or HMPREF1334_RS05460

22. ureidoglycolate dehydrogenase, EC 1.1.1.154
   NAD+ + (-)-Ureidoglycolate → H+ + NADH + Oxalureate  (cytosol)
   Genes: WP_010773434.1 or WP_010773434.1

23. (S)-urdglyc[c]:nad[c]P+ oxidoreductase, EC 1.1.1.154
   NADP+ + (-)-Ureidoglycolate ⇌ H+ + NADPH + Oxalureate  (cytosol)
   Genes: WP_010773434.1 or WP_010773434.1

Genes: HMPREF1334_RS09135, HMPREF1334_RS13505, HMPREF1334_RS09140, WP_002355450.1, HMPREF1334_RS09465, WP_002357412.1, WP_002356163.1, HMPREF1334_RS08525, HMPREF1334_RS11745, HMPREF1334_RS07430, WP_002355939.1, HMPREF1334_RS07365, HMPREF1334_RS15535, WP_002380594.1, WP_002415851.1, HMPREF1334_RS19475, WP_002359338.1, WP_002356180.1, HMPREF1334_RS08470, HMPREF1334_RS08465, HMPREF1334_RS05460, WP_002383005.1, WP_010773434.1, WP_010714988.1, HMPREF1334_RS08515, WP_002356260.1, HMPREF1334_RS08110, WP_002356804.1, HMPREF1334_RS13520, HMPREF1334_RS18295

Subsystem: Purine catabolism